Gut microbiome atlas model msp_0070: Amino sugar and nucleotide sugar metabolism
Organism: Akkermansia muciniphila 2 (metagenomic species pangenome msp_0070)
14 reactions.
The model file names no subsystems; reactions are grouped by the subsystem or pathway that their identifiers have in BiGG, VMH, KEGG or MetaCyc, so a group may be only a fragment of its pathway.

1. Hexosaminidase, EC 3.2.1.52
   H2O + Chitobiose → 2 N-Acetyl-D-glucosamine  (cytosol)

2. N-Acyl-D-glucosamine 2-epimerase, EC 5.1.3.8
   N-Acetyl-D-glucosamine ⇌ N-Acetyl-D-mannosamine  (cytosol)

3. N-Acetylneuraminate pyruvate-lyase, EC 4.1.3.3
   Neu5Ac ⇌ Pyruvate + N-Acetyl-D-mannosamine  (cytosol)

4. CTP:N-acylneuraminate cytidylyltransferase, EC 2.7.7.43
   CTP + Neu5Ac → PPi + CMP-N-acetylneuraminate  (cytosol)

5. CTP:N-acylneuraminate cytidylyltransferase, EC 2.7.7.43
   CTP + NeuNGc → PPi + CMP-NeuNGc  (cytosol)

6. Acetyl-CoA:D-glucosamine-1-phosphate N-acetyltransferase, EC 2.3.1.157, 2.3.1.4
   Acetyl-CoA + D-Glucosamine1-phosphate → CoA + H+ + N-Acetyl-D-glucosamine1-phosphate  (cytosol)

7. UTP:N-acetyl-alpha-D-glucosamine-1-phosphate uridylyltransferase, EC 2.7.7.23
   UTP + N-Acetyl-D-glucosamine1-phosphate ⇌ PPi + UDP-N-acetylglucosamine  (cytosol)

8. Phosphoenolpyruvate:UDP-N-acetyl-D-glucosamine, EC 2.5.1.7
   UDP-N-acetylglucosamine + Phosphoenolpyruvate ⇌ Phosphate + H+ + UDP-N-acetylglucosamine enolpyruvate  (cytosol)

9. UDP-N-acetylmuramate:NADP+ oxidoreductase, EC 1.1.1.158
   NADH + H+ + UDP-N-acetylglucosamine enolpyruvate → NAD + UDP-MurNAc  (cytosol)

10. UDP-N-acetylmuramate:NADP+ oxidoreductase, EC 1.1.1.158
   NADPH + H+ + UDP-N-acetylglucosamine enolpyruvate → NADP + UDP-MurNAc  (cytosol)

11. N-acetylmuramate 6-phosphate hydrolase, EC 4.2.1.126
   H2O + MurNAc 6-phosphate → D-Lactate + N-Acetyl-D-glucosamine 6-phosphate  (cytosol)

12. N-Acetyl-D-glucosamine-6-phosphate amidohydrolase, EC 3.5.1.25
   H2O + N-Acetyl-D-glucosamine 6-phosphate → Acetate + D-Glucosamine phosphate  (cytosol)

13. D-Glucosamine-6-phosphate ketol-isomerase(deaminating), EC 3.5.99.6
   H2O + D-Glucosamine phosphate ⇌ NH3 + D-fructose-6-phosphate  (cytosol)

14. N-Acetyl-D-glucosamine 6-phosphate 2-epimerase, EC 5.1.3.9
   N-Acetyl-D-glucosamine 6-phosphate ⇌ N-Acetylmannosamine 6-phosphate  (cytosol)